Ascorbate and aldarate metabolism in Vibrio vulnificus (strain YJ016)
Subsystem of Path2Models BMID000000141316, a genome-scale metabolic model of Vibrio vulnificus (strain YJ016). It holds 8 reactions and 16 genes.
The model assigns no subsystems; reactions are grouped by the KEGG pathway of their KEGG reaction, so a group may be only a fragment of its pathway. Arrows are two-way because the pipeline did not curate directions.

reaction | equation | compartment | EC | gene rule | PMID
2,5-dioxopentanoate:NADP+ 5-oxidoreductase | H2O + NADP(+) + 2,5-dioxopentanoate <-> 2 H(+) + 2-oxoglutarate + NADPH | intracellular | 1.2.1.-, 1.2.1.26, 1.2.1.3 | VVA1341 | -
R07671 | ascorbate + Protein N(pi)-phospho-L-histidine <-> Protein histidine + L-ascorbate-6-phosphate | intracellular | 2.7.1.69 | VVA1331 or VVA1332 or VVA1333 or VVA1604 or VVA1605 | -
R07677 | H2O + L-ascorbate-6-phosphate <-> H(+) + 3-dehydro-L-gulonate 6-phosphate | intracellular | 3.1.1.- | VVA1602 or MetaCyc_GJ9W_5002_MONOMER | -
3-dehydro-L-gulonate-6-phosphate carboxy-lyase | H(+) + 3-dehydro-L-gulonate 6-phosphate <-> L-xylulose 5-phosphate(2-) + CO(2) | intracellular | 4.1.1.85 | VVA1608 or MetaCyc_GJ9W_5008_MONOMER | -
L-ribulose-5-phosphate 3-epimerase | L-xylulose 5-phosphate(2-) <-> L-ribulose 5-phosphate(2-) | intracellular | 5.-.-.-, 5.1.3.1, 5.1.3.22 | VVA1609 or MetaCyc_GJ9W_5009_MONOMER | -
L-ribulose-5-phosphate 4-epimerase | D-xylulose 5-phosphate(2-) <-> L-ribulose 5-phosphate(2-) | intracellular | 5.1.3.4 | VVA1606 or MetaCyc_GJ9W_5006_MONOMER | -
UDP-glucose:NAD+ 6-oxidoreductase | H2O + UDP-D-glucose(2-) + 2 NAD(+) <-> 3 H(+) + 2 NADH(2-) + UDP-alpha-D-glucuronate(3-) | intracellular | 1.1.1.22 | VV0365 or MetaCyc_GJ9W_383_MONOMER | -
D-Glucuronolactone:NAD+ oxidoreductase | 3 H(+) + NADH(2-) + D-glucarate <-> D-glucurono-6,3-lactone + 2 H2O + NAD(+) | intracellular | 1.2.1.3 | VVA1341 | -